Membrane Metabolism in Chlorobium phaeobacteroides DSM 266
Subsystem of EMBL GEMs Chlorobium phaeobacteroides DSM 266, a genome-scale metabolic model of Chlorobium phaeobacteroides DSM 266. It holds 9 reactions.
The model file names no subsystems; reactions are grouped by the subsystem or pathway that their identifiers have in BiGG, VMH, KEGG or MetaCyc, so a group may be only a fragment of its pathway.

1. FASm220
   3 H+ + (S)-Methylmalonyl-CoA + 2 NADPH + Arachidic acid → CO2 + CoA + H2O + 2 NADP+ + Methyl behenic acid  (cytosol)

2. FASm240
   3 H+ + (S)-Methylmalonyl-CoA + 2 NADPH + Methyl behenic acid → CO2 + CoA + H2O + 2 NADP+ + Dimethyl lignoceric acid  (cytosol)

3. FASm260
   3 H+ + (S)-Methylmalonyl-CoA + 2 NADPH + Dimethyl lignoceric acid → CO2 + CoA + H2O + 2 NADP+ + Tri-methyl hexacosanoate  (cytosol)

4. FASm280
   3 H+ + (S)-Methylmalonyl-CoA + 2 NADPH + Tri-methyl hexacosanoate → CO2 + CoA + H2O + 2 NADP+ + Tetra-methyl octacosanoate  (cytosol)

5. PDIMAS
   2 H+ + 2 Tetra-methyl octacosanoate + Phthiocerol A → 2 H2O + Phthiocerol dimycocerosate A (Mtb)  (cytosol)

6. PREPTHS
   14 H+ + 2 Malonyl-CoA + 2 (S)-Methylmalonyl-CoA + 10 NADPH + Eicosanoyl-ACP (n-C20:0) → 2 CO2 + 4 CoA + 5 H2O + 10 NADP+ + Phthiocerol precursor bound ACP  (cytosol)

7. PREPHACPH
   H2O + Phthiocerol precursor bound ACP → Acyl carrier protein + H+ + Phthiocerol precursor  (cytosol)

8. PHTHDLS
   H+ + Phthiocerol precursor → CO2 + Phthiodolone  (cytosol)

9. PHTHS
   S-Adenosyl-L-methionine + NADPH + Phthiodolone → S-Adenosyl-L-homocysteine + NADP+ + Phthiocerol A  (cytosol)